Pseudomonas_citronellolis_P3B5_SEED_model (roschlec/phdproject): Butanoate metabolism
Organism: Pseudomonas citronellolis
3 reactions and 13 genes.
The model file names no subsystems; reactions are grouped by the subsystem or pathway that their identifiers have in BiGG, VMH, KEGG or MetaCyc, so a group may be only a fragment of its pathway.

reaction | equation | compartment | EC | gene rule | PMID
Acetoin racemase | ACTN ⇌ (S)-Acetoin | cytosol_0 | 5.1.2.4 | fig|53408.12.peg.705 | -
Malate NAD plus oxidoreductase decarboxylating | NAD + D-Malate → NADH + CO2 + Pyruvate | cytosol_0 | 1.1.1.83 | fig|53408.12.peg.3903 and fig|53408.12.peg.3903 | -
Acetoacetate:CoA ligase (AMP-forming) | ATP + CoA + Acetoacetate → PPi + AMP + H+ + Acetoacetyl-CoA | cytosol_0 | 6.2.1.16 | (fig|53408.12.peg.2992 or fig|53408.12.peg.2999 or fig|53408.12.peg.2007) or ((fig|53408.12.peg.2007 or fig|53408.12.peg.1511 or fig|53408.12.peg.3324 or fig|53408.12.peg.1512 or fig|53408.12.peg.2999 or fig|53408.12.peg.3725 or fig|53408.12.peg.4044 or fig|53408.12.peg.4232 or fig|53408.12.peg.63) and fig|53408.12.peg.459) | -

Genes: fig|53408.12.peg.705, fig|53408.12.peg.3903, fig|53408.12.peg.2992, fig|53408.12.peg.2999, fig|53408.12.peg.2007, fig|53408.12.peg.1511, fig|53408.12.peg.3324, fig|53408.12.peg.1512, fig|53408.12.peg.3725, fig|53408.12.peg.4044, fig|53408.12.peg.4232, fig|53408.12.peg.63, fig|53408.12.peg.459